Pentose and glucuronate interconversions in Latilactobacillus sakei
Subsystem of Latilactobacillus_sakei_ELA214065_testmultiplegenomes (TheMEMOLab/SalmonMicrobialGenomeAtlas_SMGA), a genome-scale metabolic model of Latilactobacillus sakei. It holds 9 reactions and 8 genes.
The model file names no subsystems; reactions are grouped by the subsystem or pathway that their identifiers have in BiGG, VMH, KEGG or MetaCyc, so a group may be only a fragment of its pathway.

1. UTP alpha D glucose 1 phosphate uridylyltransferase (R_rxn00213), EC 2.7.7.9
   UTP + D-Glucose 1-phosphate => Diphosphate + UDPglucose  (cytosol)
   Genes: Latilactobacillus_sakei_ELA214065__testmultiplegenomes.RAST.CDS.1507

2. D glucuronate aldose ketose isomerase (R_rxn01080), EC 5.3.1.12
   D-Glucuronate <=> D-Fructuronate  (cytosol)
   Genes: Latilactobacillus_sakei_ELA214065__testmultiplegenomes.RAST.CDS.1702

3. ATP D ribulose 5 phosphotransferase (R_rxn01114), EC 2.7.1.16, 2.7.1.47
   ATP + D-Ribulose => H+ + ADP + D-Ribulose 5-phosphate  (cytosol)
   Genes: Latilactobacillus_sakei_ELA214065__testmultiplegenomes.RAST.CDS.898 or Latilactobacillus_sakei_ELA214065__testmultiplegenomes.RAST.CDS.897

4. L Arabitol NADP plus 1 oxidoreductase (R_rxn01291), EC 1.1.1.21
   NADP+ + L Arabinitol <=> H+ + NADPH + L-Arabinose  (cytosol)
   Genes: Latilactobacillus_sakei_ELA214065__testmultiplegenomes.RAST.CDS.1871 or Latilactobacillus_sakei_ELA214065__testmultiplegenomes.RAST.CDS.1793

5. L Arabinose aldose ketose isomerase (R_rxn01292), EC 5.3.1.4
   L-Arabinose <=> L-Ribulose  (cytosol)
   Genes: Latilactobacillus_sakei_ELA214065__testmultiplegenomes.RAST.CDS.895

6. ATP L ribulose 5 phosphotransferase (R_rxn01763), EC 2.7.1.16
   ATP + L-Ribulose => H+ + ADP + L-Ribulose 5-phosphate  (cytosol)
   Genes: Latilactobacillus_sakei_ELA214065__testmultiplegenomes.RAST.CDS.897 or Latilactobacillus_sakei_ELA214065__testmultiplegenomes.RAST.CDS.898

7. L ribulose 5 phosphate 4 epimerase (R_rxn04082), EC 5.1.3.4
   L-Ribulose 5-phosphate <=> D-Xylulose 5-phosphate  (cytosol)
   Genes: Latilactobacillus_sakei_ELA214065__testmultiplegenomes.RAST.CDS.896

8. D Galacturonate aldose ketose isomerase (R_rxn01457), EC 5.3.1.12
   D-Galacturonate <=> D-Tagaturonate  (cytosol)
   Genes: Latilactobacillus_sakei_ELA214065__testmultiplegenomes.RAST.CDS.1702

9. D Galacturonate aldose ketose isomerase (R_rxn15293), EC 5.3.1.12
   D-Galacturonate <=> D-Tagaturonate  (cytosol)
   Genes: Latilactobacillus_sakei_ELA214065__testmultiplegenomes.RAST.CDS.1702

Genes: Latilactobacillus_sakei_ELA214065__testmultiplegenomes.RAST.CDS.1507, Latilactobacillus_sakei_ELA214065__testmultiplegenomes.RAST.CDS.1702, Latilactobacillus_sakei_ELA214065__testmultiplegenomes.RAST.CDS.898, Latilactobacillus_sakei_ELA214065__testmultiplegenomes.RAST.CDS.897, Latilactobacillus_sakei_ELA214065__testmultiplegenomes.RAST.CDS.1871, Latilactobacillus_sakei_ELA214065__testmultiplegenomes.RAST.CDS.1793, Latilactobacillus_sakei_ELA214065__testmultiplegenomes.RAST.CDS.895, Latilactobacillus_sakei_ELA214065__testmultiplegenomes.RAST.CDS.896